Transport, Outer Membrane Porin in Escherichia coli (part 2 of 2)
Subsystem of Escherichia coli str. K-12 substr. MG1655 (jmcamza/biotech-strains-gems), a genome-scale metabolic model of Escherichia coli. It holds 276 reactions and 16 genes.
The model file names no subsystems; reactions are grouped by the subsystem or pathway that their identifiers have in BiGG, VMH, KEGG or MetaCyc, so a group may be only a fragment of its pathway.

138. Glyceraldehyde transport via diffusion (extracellular to periplasm) (GLYALDtex)
   D-Glyceraldehyde [extracellular space] <-> D-Glyceraldehyde [periplasm]
   Genes: NP_414776.1 or NP_415449.1 or NP_415895.1 or NP_416719.1

139. Glycine betaine transport via diffusion (extracellular to periplasm) (GLYBtex)
   Glycine betaine [extracellular space] <-> Glycine betaine [periplasm]
   Genes: NP_414776.1 or NP_415449.1 or NP_415895.1 or NP_416719.1

140. Glycerol-2-phosphate transport via diffusion (extracellular to periplasm) (GLYC2Ptex)
   Glycerol 2-phosphate [extracellular space] <-> Glycerol 2-phosphate [periplasm]
   Genes: NP_414776.1 or NP_415449.1 or NP_415895.1 or NP_416719.1

141. Glycerol-3-phosphate transport via diffusion (extracellular to periplasm) (GLYC3Ptex)
   Glycerol 3-phosphate [extracellular space] <-> Glycerol 3-phosphate [periplasm]
   Genes: NP_414776.1 or NP_415449.1 or NP_415895.1 or NP_416719.1

142. D-glycerate transport via diffusion (extracellular to periplasm) (GLYCAtex)
   (R)-Glycerate [extracellular space] <-> (R)-Glycerate [periplasm]
   Genes: NP_414776.1 or NP_415449.1 or NP_415895.1 or NP_416719.1

143. Glycolate transport via diffusion (extracellular to periplasm) (GLYCLTtex)
   Glycolate [extracellular space] <-> Glycolate [periplasm]
   Genes: NP_414776.1 or NP_415449.1 or NP_415895.1 or NP_416719.1

144. Glycerol transport via diffusion (extracellular to periplasm) (GLYCtex)
   Glycerol [extracellular space] <-> Glycerol [periplasm]
   Genes: NP_414776.1 or NP_415449.1 or NP_415895.1 or NP_416719.1 or NP_417096.1 or YP_026228.1

145. Glycine transport via diffusion (extracellular to periplasm) (GLYtex)
   Glycine [extracellular space] <-> Glycine [periplasm]
   Genes: NP_414776.1 or NP_415449.1 or NP_415895.1 or NP_416719.1

146. GMP transport via diffusion (extracellular to periplasm) (GMPtex)
   GMP [extracellular space] <-> GMP [periplasm]
   Genes: NP_414776.1 or NP_415449.1 or NP_415895.1 or NP_416719.1

147. Guanosine transport via diffusion (extracellular to periplasm) (GSNtex)
   Guanosine [extracellular space] <-> Guanosine [periplasm]
   Genes: NP_414776.1 or NP_415449.1 or NP_415895.1 or NP_416719.1

148. Glutathione transport via diffusion (extracellular to periplasm) (GTHRDtex)
   Reduced glutathione [extracellular space] <-> Reduced glutathione [periplasm]
   Genes: NP_414776.1 or NP_415449.1 or NP_415895.1 or NP_416719.1

149. GTP transport via diffusion (extracellular to periplasm) (GTPtex)
   GTP [extracellular space] <-> GTP [periplasm]
   Genes: NP_414776.1 or NP_415449.1 or NP_415895.1 or NP_416719.1

150. Hydrogen peroxide transport via diffusion (external) (H2O2tex)
   Hydrogen peroxide [extracellular space] <-> Hydrogen peroxide [periplasm]
   Genes: NP_414776.1 or NP_415449.1 or NP_415895.1 or NP_416719.1

151. H2O transport via diffusion (extracellular to periplasm) (H2Otex)
   H2O [extracellular space] <-> H2O [periplasm]
   Genes: NP_414776.1 or NP_415269.1 or NP_415449.1 or NP_415477.1 or NP_415835.1 or NP_415895.1 or NP_416719.1 or NP_417096.1 or NP_418311.1 or YP_026228.1 (can also be spontaneous)

152. H2s transport via diffusion (extracellular to periplasm) (H2Stex)
   Hydrogen sulfide [extracellular space] <-> Hydrogen sulfide [periplasm]
   Genes: NP_414776.1 or NP_415449.1 or NP_415895.1 or NP_416719.1

153. Hydrogen transport via diffusion (extracellular to periplasm) (H2tex)
   H2 [extracellular space] <-> H2 [periplasm]
   Genes: NP_414776.1 or NP_415449.1 or NP_415895.1 or NP_416719.1 or NP_417096.1 or YP_026228.1

154. 3-hydroxycinnamic acid transport via diffusion (extracellular to periplasm) (HCINNMtex)
   3-hydroxycinnamic acid [extracellular space] <-> 3-hydroxycinnamic acid [periplasm]
   Genes: NP_414776.1 or NP_415449.1 or NP_415895.1 or NP_416719.1

155. Mercury (Hg+2) transport via diffusion (extracellular to periplasm) (HG2tex)
   Hg2+ [extracellular space] <-> Hg2+ [periplasm]
   Genes: NP_414776.1 or NP_415449.1 or NP_415895.1 or NP_416719.1

156. L-histidine transport via diffusion (extracellular to periplasm) (HIStex)
   L-Histidine [extracellular space] <-> L-Histidine [periplasm]
   Genes: NP_414776.1 or NP_415449.1 or NP_415895.1 or NP_416719.1

157. L-homoserine transport via diffusion (extracellular to periplasm) (HOMtex)
   L-Homoserine [extracellular space] <-> L-Homoserine [periplasm]
   Genes: NP_414776.1 or NP_415449.1 or NP_415895.1 or NP_416719.1

158. 3-(3-hydroxyphenyl)propionate transport via diffusion (extracellular to periplasm) (HPPPNtex)
   3-(3-hydroxy-phenyl)propionate [extracellular space] <-> 3-(3-hydroxy-phenyl)propionate [periplasm]
   Genes: NP_414776.1 or NP_415449.1 or NP_415895.1 or NP_416719.1

159. Proton transport via diffusion (extracellular to periplasm) (Htex)
   H+ [extracellular space] <-> H+ [periplasm]
   Genes: NP_414776.1 or NP_415449.1 or NP_415895.1 or NP_416719.1 or NP_417096.1 or YP_026228.1

160. Hexanoate transport via diffusion (extracellular to periplasm) (HXAtex)
   Hexanoate (n-C6:0) [extracellular space] <-> Hexanoate (n-C6:0) [periplasm]
   Genes: NP_414776.1 or NP_415449.1 or NP_415895.1 or NP_416719.1

161. Hypoxanthine transport via diffusion (extracellular to periplasm) (HYXNtex)
   Hypoxanthine [extracellular space] <-> Hypoxanthine [periplasm]
   Genes: NP_414776.1 or NP_415449.1 or NP_415895.1 or NP_416719.1 or NP_417096.1 or YP_026228.1

162. Citrate transport via diffusion extracellular to periplasm (ICITtex)
   Isocitrate [extracellular space] <-> Isocitrate [periplasm]
   Genes: NP_414776.1 or NP_414928.2 or NP_415684.1 or NP_415895.1 or NP_416719.1

163. L-idonate transport via diffusion (extracellular to periplasm) (IDONtex)
   L-Idonate [extracellular space] <-> L-Idonate [periplasm]
   Genes: NP_414776.1 or NP_415449.1 or NP_415895.1 or NP_416719.1

164. L-isoleucine transport via diffusion (extracellular to periplasm) (ILEtex)
   L-Isoleucine [extracellular space] <-> L-Isoleucine [periplasm]
   Genes: NP_414776.1 or NP_415449.1 or NP_415895.1 or NP_416719.1 or NP_417096.1 or YP_026228.1

165. IMP transport via diffusion (extracellular to periplasm) (IMPtex)
   IMP [extracellular space] <-> IMP [periplasm]
   Genes: NP_414776.1 or NP_415449.1 or NP_415895.1 or NP_416719.1

166. Indole transport via diffusion (extracellular to periplasm) (INDOLEtex)
   Indole [extracellular space] <-> Indole [periplasm]
   Genes: NP_414776.1 or NP_415449.1 or NP_415895.1 or NP_416719.1

167. Inositol transport via diffusion (extracellular to periplasm) (INSTtex)
   Myo-Inositol [extracellular space] <-> Myo-Inositol [periplasm]
   Genes: NP_414776.1 or NP_415449.1 or NP_415895.1 or NP_416719.1

168. Isethionate transport via diffusion (extracellular to periplasm) (ISETACtex)
   Isethionic acid [extracellular space] <-> Isethionic acid [periplasm]
   Genes: NP_414776.1 or NP_415449.1 or NP_415895.1 or NP_416719.1 or NP_417096.1 or YP_026228.1

169. Potassium transport via diffusion (extracellular to periplasm) (Ktex)
   Potassium [extracellular space] <-> Potassium [periplasm]
   Genes: NP_414776.1 or NP_415449.1 or NP_415895.1 or NP_416719.1 or NP_417096.1 or YP_026228.1

170. L-alanyl-D-glutamate transport via diffusion (extracellular to periplasm) (LALADGLUtex)
   L-alanine-D-glutamate [extracellular space] <-> L-alanine-D-glutamate [periplasm]
   Genes: NP_414776.1 or NP_415449.1 or NP_415895.1 or NP_416719.1

171. L-alanyl-L-glutamate transport via diffusion (extracellular to periplasm) (LALALGLUtex)
   L-alanine-L-glutamate [extracellular space] <-> L-alanine-L-glutamate [periplasm]
   Genes: NP_414776.1 or NP_415449.1 or NP_415895.1 or NP_416719.1

172. Lactose transport via diffusion (extracellular to periplasm) (LCTStex)
   Lactose [extracellular space] <-> Lactose [periplasm]
   Genes: NP_414776.1 or NP_415449.1 or NP_415895.1 or NP_416719.1

173. L-leucine transport via diffusion (extracellular to periplasm) (LEUtex)
   L-Leucine [extracellular space] <-> L-Leucine [periplasm]
   Genes: NP_414776.1 or NP_415449.1 or NP_415895.1 or NP_416719.1 or NP_417096.1 or YP_026228.1

174. Lipoate transport via diffusion (extracellular to periplasm) (LIPOtex)
   Lipoate [extracellular space] <-> Lipoate [periplasm]
   Genes: NP_414776.1 or NP_415449.1 or NP_415895.1 or NP_416719.1

175. L-lactate transport via diffusion (extracellular to periplasm) (L_LACtex)
   L-Lactate [extracellular space] <-> L-Lactate [periplasm]
   Genes: NP_414776.1 or NP_415449.1 or NP_415895.1 or NP_416719.1

176. L-lysine transport via diffusion (extracellular to periplasm) (LYStex)
   L-Lysine [extracellular space] <-> L-Lysine [periplasm]
   Genes: NP_414776.1 or NP_415449.1 or NP_415895.1 or NP_416719.1 or NP_417096.1 or YP_026228.1

177. L-Lyxose transport via diffusion (extracellular to periplasm) (LYXtex)
   L-Lyxose [extracellular space] <-> L-Lyxose [periplasm]
   Genes: NP_414776.1 or NP_415449.1 or NP_415895.1 or NP_416719.1

178. D-Malate transport via diffusion (extracellular to periplasm) (MALDtex)
   D-Malate [extracellular space] <-> D-Malate [periplasm]
   Genes: NP_414776.1 or NP_415449.1 or NP_415895.1 or NP_416719.1

179. Malate transport via diffusion (extracellular to periplasm) (MALtex)
   L-Malate [extracellular space] <-> L-Malate [periplasm]
   Genes: NP_414776.1 or NP_415449.1 or NP_415895.1 or NP_416719.1

180. Mannose 6-phosphate transport via diffusion (extracellular to periplasm) (MAN6Ptex)
   D-Mannose 6-phosphate [extracellular space] <-> D-Mannose 6-phosphate [periplasm]
   Genes: NP_414776.1 or NP_415449.1 or NP_415895.1 or NP_416719.1

181. 2-O-alpha-mannosyl-D-glycerate transport via diffusion (extracellular to periplasm) (MANGLYCtex)
   2(alpha-D-Mannosyl)-D-glycerate [extracellular space] <-> 2(alpha-D-Mannosyl)-D-glycerate [periplasm]
   Genes: NP_414776.1 or NP_415449.1 or NP_415895.1 or NP_416719.1

182. D-mannose transport via diffusion (extracellular to periplasm) (MANtex)
   D-Mannose [extracellular space] <-> D-Mannose [periplasm]
   Genes: NP_414776.1 or NP_415449.1 or NP_415895.1 or NP_416719.1

183. Melibiose transport via diffusion (extracellular to periplasm) (MELIBtex)
   Melibiose [extracellular space] <-> Melibiose [periplasm]
   Genes: NP_414776.1 or NP_415449.1 or NP_415895.1 or NP_416719.1

184. Methanol transport via diffusion (extracellular to periplasm) (MEOHtex)
   Methanol [extracellular space] <-> Methanol [periplasm]
   Genes: NP_414776.1 or NP_415449.1 or NP_415895.1 or NP_416719.1 or NP_417096.1 or YP_026228.1

185. L-methionine S-oxide diffusion (extracellular) (METSOX1tex)
   L-Methionine Sulfoxide [extracellular space] <-> L-Methionine Sulfoxide [periplasm]
   Genes: NP_414776.1 or NP_415449.1 or NP_415895.1 or NP_416719.1

186. L-methionine R-oxide diffusion (extracellular) (METSOX2tex)
   L-methionine-R-sulfoxide [extracellular space] <-> L-methionine-R-sulfoxide [periplasm]
   Genes: NP_414776.1 or NP_415449.1 or NP_415895.1 or NP_416719.1

187. L-methionine transport via diffusion (extracellular to periplasm) (METtex)
   L-Methionine [extracellular space] <-> L-Methionine [periplasm]
   Genes: NP_414776.1 or NP_415449.1 or NP_415895.1 or NP_416719.1

188. Magnesium (Mg+2) transport via diffusion (extracellular to periplasm) (MG2tex)
   Magnesium [extracellular space] <-> Magnesium [periplasm]
   Genes: NP_414776.1 or NP_415449.1 or NP_415895.1 or NP_416719.1 or NP_417096.1 or YP_026228.1

189. Minocycline transport via diffusion (extracellular to periplasm) (MINCYCtex)
   Minocycline [extracellular space] <-> Minocycline [periplasm]
   Genes: NP_414776.1 or NP_415449.1 or NP_415895.1 or NP_416719.1

190. S-methyl-L-methionine transport via diffusion (extracellular to periplasm) (MMETtex)
   S-Methyl-L-methionine [extracellular space] <-> S-Methyl-L-methionine [periplasm]
   Genes: NP_414776.1 or NP_415449.1 or NP_415895.1 or NP_416719.1

191. Mannitol transport via diffusion (extracellular to periplasm) (MNLtex)
   D-Mannitol [extracellular space] <-> D-Mannitol [periplasm]
   Genes: NP_414776.1 or NP_415449.1 or NP_415895.1 or NP_416719.1

192. Manganese (Mn+2) transport via diffusion (extracellular to periplasm) (MNtex)
   Mn2+ [extracellular space] <-> Mn2+ [periplasm]
   Genes: NP_414776.1 or NP_415449.1 or NP_415895.1 or NP_416719.1 or NP_417096.1 or YP_026228.1

193. Molybdate transport via diffusion (extracellular to periplasm) (MOBDtex)
   Molybdate [extracellular space] <-> Molybdate [periplasm]
   Genes: NP_414776.1 or NP_415449.1 or NP_415895.1 or NP_416719.1 or NP_417096.1 or YP_026228.1

194. Methanesulfonate transport via diffusion (extracellular to periplasm) (MSO3tex)
   Methanesulfonate [extracellular space] <-> Methanesulfonate [periplasm]
   Genes: NP_414776.1 or NP_415449.1 or NP_415895.1 or NP_416719.1 or NP_417096.1 or YP_026228.1

195. Nitrious oxide transport via diffusion (extracellular to periplasm) (N2Otex)
   Nitrous oxide [extracellular space] <-> Nitrous oxide [periplasm]
   Genes: NP_414776.1 or NP_415449.1 or NP_415895.1 or NP_416719.1

196. Nicotinic acid transport via diffusion (extracellular to periplasm) (NACtex)
   Nicotinate [extracellular space] <-> Nicotinate [periplasm]
   Genes: NP_414776.1 or NP_415449.1 or NP_415895.1 or NP_416719.1

197. Sodium transport via diffusion (extracellular to periplasm) (NAtex)
   Sodium [extracellular space] <-> Sodium [periplasm]
   Genes: NP_414776.1 or NP_415449.1 or NP_415895.1 or NP_416719.1 or NP_417096.1 or YP_026228.1

198. Ammonia transport via diffusion (extracellular to periplasm) (NH4tex)
   Ammonium [extracellular space] <-> Ammonium [periplasm]
   Genes: NP_414776.1 or NP_415449.1 or NP_415895.1 or NP_416719.1 or NP_417096.1 or YP_026228.1 (can also be spontaneous)

199. Nickel transport via diffusion (extracellular to periplasm) (NI2tex)
   Nickel [extracellular space] <-> Nickel [periplasm]
   Genes: NP_414776.1 or NP_415449.1 or NP_415895.1 or NP_416719.1 or NP_417096.1 or YP_026228.1

200. NMN transport via diffusion (extracellular to periplasm) (NMNtex)
   NMN [extracellular space] <-> NMN [periplasm]
   Genes: NP_414776.1 or NP_415449.1 or NP_415895.1 or NP_416719.1

201. Nitrite transport via diffusion (extracellular to periplasm) (NO2tex)
   Nitrite [extracellular space] <-> Nitrite [periplasm]
   Genes: NP_414776.1 or NP_415449.1 or NP_415895.1 or NP_416719.1 or NP_417096.1 or YP_026228.1

202. Nitrate transport via diffusion (extracellular to periplasm) (NO3tex)
   Nitrate [extracellular space] <-> Nitrate [periplasm]
   Genes: NP_414776.1 or NP_415449.1 or NP_415895.1 or NP_416719.1 or NP_417096.1 or YP_026228.1

203. Nitric oxide transport via diffusion (extracellular to periplasm) (NOtex)
   Nitric oxide [extracellular space] <-> Nitric oxide [periplasm]
   Genes: NP_414776.1 or NP_415449.1 or NP_415895.1 or NP_416719.1

204. Oxygen transport via diffusion (extracellular to periplasm) (O2tex)
   O2 [extracellular space] <-> O2 [periplasm]
   Genes: NP_414776.1 or NP_415449.1 or NP_415895.1 or NP_416719.1

205. Oxaloacetate transport via diffusion extracellular to periplasm (OAAtex), EC 5.3.2.2
   Oxaloacetate [extracellular space] <-> Oxaloacetate [periplasm]
   Genes: NP_414776.1 or NP_414928.2 or NP_415684.1 or NP_415895.1 or NP_416719.1

206. Octanoate transport via diffusion (extracellular to periplasm) (OCTAtex)
   Octanoate (n-C8:0) [extracellular space] <-> Octanoate (n-C8:0) [periplasm]
   Genes: NP_414776.1 or NP_415449.1 or NP_415895.1 or NP_416719.1

207. Ornithine transport via diffusion (extracellular to periplasm) (ORNtex)
   Ornithine [extracellular space] <-> Ornithine [periplasm]
   Genes: NP_414776.1 or NP_415449.1 or NP_415895.1 or NP_416719.1

208. Orotate transport via diffusion (extracellular to periplasm) (OROTtex)
   Orotate [extracellular space] <-> Orotate [periplasm]
   Genes: NP_414776.1 or NP_415449.1 or NP_415895.1 or NP_416719.1

209. Phenethylacetaldehyde transport via diffusion (extracellular to periplasm) (PACALDtex)
   Phenylacetaldehyde [extracellular space] <-> Phenylacetaldehyde [periplasm]
   Genes: NP_414776.1 or NP_415449.1 or NP_415895.1 or NP_416719.1

210. Phenethylamine transport via diffusion (extracellular to periplasm) (PEAMNtex)
   Phenethylamine [extracellular space] <-> Phenethylamine [periplasm]
   Genes: NP_414776.1 or NP_415449.1 or NP_415895.1 or NP_416719.1

211. L-phenylalanine transport via diffusion (extracellular to periplasm) (PHEtex)
   L-Phenylalanine [extracellular space] <-> L-Phenylalanine [periplasm]
   Genes: NP_414776.1 or NP_415449.1 or NP_415895.1 or NP_416719.1

212. Phosphate transport via diffusion (extracellular to periplasm) (PItex)
   Phosphate [extracellular space] <-> Phosphate [periplasm]
   Genes: NP_414776.1 or NP_415449.1 or NP_415895.1 or NP_416719.1 or NP_417096.1 or YP_026228.1

213. Pantothenate transport via diffusion (extracellular to periplasm) (PNTOtex)
   (R)-Pantothenate [extracellular space] <-> (R)-Pantothenate [periplasm]
   Genes: NP_414776.1 or NP_415449.1 or NP_415895.1 or NP_416719.1

214. Propanal transport via diffusion (extracellular to periplasm) (PPALtex)
   Propanal [extracellular space] <-> Propanal [periplasm]
   Genes: NP_414776.1 or NP_415449.1 or NP_415895.1 or NP_416719.1

215. Propionate transport via diffusion (PPAtex)
   Propionate (n-C3:0) [extracellular space] <-> Propionate (n-C3:0) [periplasm]
   Genes: NP_414776.1 or NP_415449.1 or NP_415895.1 or NP_416719.1 or NP_417096.1 or YP_026228.1

216. 3-phenylpropionate transport via diffusion (extracellular to periplasm) (PPPNtex)
   Phenylpropanoate [extracellular space] <-> Phenylpropanoate [periplasm]
   Genes: NP_414776.1 or NP_415449.1 or NP_415895.1 or NP_416719.1

217. Phosphonate transport via diffusion (extracellular to periplasm) (PPTtex)
   Phosphonate [extracellular space] <-> Phosphonate [periplasm]
   Genes: NP_414776.1 or NP_415449.1 or NP_415895.1 or NP_416719.1

218. L-Prolinylglycine transport via diffusion (extracellular to periplasm) (PROGLYtex)
   L-Prolinylglycine [extracellular space] <-> L-Prolinylglycine [periplasm]
   Genes: NP_414776.1 or NP_415449.1 or NP_415895.1 or NP_416719.1

219. L-proline transport via diffusion (extracellular to periplasm) (PROtex)
   L-Proline [extracellular space] <-> L-Proline [periplasm]
   Genes: NP_414776.1 or NP_415449.1 or NP_415895.1 or NP_416719.1

220. Psicoselysine transporter via diffusion (extracellular) (PSCLYStex)
   Psicoselysine [extracellular space] <-> Psicoselysine [periplasm]
   Genes: NP_414776.1 or NP_415449.1 or NP_415895.1 or NP_416719.1

221. Phospho-L-serine transport via diffusion (extracellular to periplasm) (PSERtex)
   O-Phospho-L-serine [extracellular space] <-> O-Phospho-L-serine [periplasm]
   Genes: NP_414776.1 or NP_415449.1 or NP_415895.1 or NP_416719.1

222. Putrescine transport via diffusion (extracellular to periplasm) (PTRCtex)
   Putrescine [extracellular space] <-> Putrescine [periplasm]
   Genes: NP_414776.1 or NP_415449.1 or NP_415895.1 or NP_416719.1

223. Pyridoxamine transport via diffusion (extracellular) (PYDAMtex)
   Pyridoxamine [extracellular space] <-> Pyridoxamine [periplasm]
   Genes: NP_414776.1 or NP_415449.1 or NP_415895.1 or NP_416719.1

224. Pyridoxine transport via diffusion (extracellular) (PYDXNtex)
   Pyridoxine [extracellular space] <-> Pyridoxine [periplasm]
   Genes: NP_414776.1 or NP_415449.1 or NP_415895.1 or NP_416719.1

225. Pyridoxal transport via diffusion (extracellular) (PYDXtex)
   Pyridoxal [extracellular space] <-> Pyridoxal [periplasm]
   Genes: NP_414776.1 or NP_415449.1 or NP_415895.1 or NP_416719.1

226. Pyruvate transport via diffusion (extracellular to periplasm) (PYRtex)
   Pyruvate [extracellular space] <-> Pyruvate [periplasm]
   Genes: NP_414776.1 or NP_415449.1 or NP_415895.1 or NP_416719.1 or NP_417096.1 or YP_026228.1

227. Quinate transport via diffusion (extracellular to periplasm) (QUIN2tex)
   Quinate [extracellular space] <-> Quinate [periplasm]
   Genes: NP_414776.1 or NP_415449.1 or NP_415895.1 or NP_416719.1

228. Ribose 5-phosphate transport via diffusion (extracellular to periplasm) (R5Ptex)
   Alpha-D-Ribose 5-phosphate [extracellular space] <-> Alpha-D-Ribose 5-phosphate [periplasm]
   Genes: NP_414776.1 or NP_415449.1 or NP_415895.1 or NP_416719.1

229. Raffinose transport transport via diffusion extracellular to periplasm (RAFFtex)
   Raffinose [extracellular space] <-> Raffinose [periplasm]
   Genes: NP_414776.1 or NP_414928.2 or NP_415449.1 or NP_415684.1 or NP_415895.1 or NP_416141.4 or NP_416719.1

230. Ribose transport via diffusion (extracellular to periplasm) (RIBtex)
   D-Ribose [extracellular space] <-> D-Ribose [periplasm]
   Genes: NP_414776.1 or NP_415449.1 or NP_415895.1 or NP_416719.1

231. L-rhamnose transport via diffusion (extracellular to periplasm) (RMNtex)
   L-Rhamnose [extracellular space] <-> L-Rhamnose [periplasm]
   Genes: NP_414776.1 or NP_415449.1 or NP_415895.1 or NP_416719.1

232. D-sorbitol transport via diffusion (extracellular to periplasm) (SBTtex)
   D-Sorbitol [extracellular space] <-> D-Sorbitol [periplasm]
   Genes: NP_414776.1 or NP_415449.1 or NP_415895.1 or NP_416719.1

233. L-serine transport via diffusion (extracellular to periplasm) (SERtex)
   L-Serine [extracellular space] <-> L-Serine [periplasm]
   Genes: NP_414776.1 or NP_415449.1 or NP_415895.1 or NP_416719.1

234. Shikimate transport via diffusion (extracellular to periplasm) (SKMtex)
   Shikimate [extracellular space] <-> Shikimate [periplasm]
   Genes: NP_414776.1 or NP_415449.1 or NP_415895.1 or NP_416719.1

235. Sulfite transport via diffusion (extracellular to periplasm) (SO3tex)
   Sulfite [extracellular space] <-> Sulfite [periplasm]
   Genes: NP_414776.1 or NP_415449.1 or NP_415895.1 or NP_416719.1 or NP_417096.1 or YP_026228.1

236. Sulfate transport via diffusion (extracellular to periplasm) (SO4tex)
   Sulfate [extracellular space] <-> Sulfate [periplasm]
   Genes: NP_414776.1 or NP_415449.1 or NP_415895.1 or NP_416719.1 or NP_417096.1 or YP_026228.1

237. Spermidine transport via diffusion (extracellular to periplasm) (SPMDtex)
   Spermidine [extracellular space] <-> Spermidine [periplasm]
   Genes: NP_414776.1 or NP_415449.1 or NP_415895.1 or NP_416719.1

238. Succinate transport via diffusion (extracellular to periplasm) (SUCCtex)
   Succinate [extracellular space] <-> Succinate [periplasm]
   Genes: NP_414776.1 or NP_415449.1 or NP_415895.1 or NP_416719.1

239. Sucrose transport transport via diffusion (extracellular to periplasm) (SUCRtex)
   Sucrose [extracellular space] <-> Sucrose [periplasm]
   Genes: NP_414776.1 or NP_415449.1 or NP_415895.1 or NP_416719.1

240. Sucrose transport via permease (SUCtpp)
   Sucrose [periplasm] -> Sucrose [cytosol]
   Genes: NP_416511.4

241. Sulfoaceate transport via diffusion (extracellular to periplasm) (SULFACtex)
   Sulfoacetate [extracellular space] <-> Sulfoacetate [periplasm]
   Genes: NP_414776.1 or NP_415449.1 or NP_415895.1 or NP_416719.1 or NP_417096.1 or YP_026228.1

242. D Tagatose transport via diffusion extracellular to periplasm (TAGtex)
   D-Tagatose [extracellular space] <-> D-Tagatose [periplasm]
   Genes: NP_414776.1 or NP_414928.2 or NP_415684.1 or NP_415895.1 or NP_416719.1

243. D-tartrate transport via diffusion (extracellular to periplasm) (TARTRDtex)
   D-tartrate [extracellular space] <-> D-tartrate [periplasm]
   Genes: NP_414776.1 or NP_415449.1 or NP_415895.1 or NP_416719.1

244. Tartrate transport via diffusion (extracellular to periplasm) (TARTRtex)
   L-tartrate [extracellular space] <-> L-tartrate [periplasm]
   Genes: NP_414776.1 or NP_415449.1 or NP_415895.1 or NP_416719.1

245. Taurine transport via diffusion (extracellular to periplasm) (TAURtex)
   Taurine [extracellular space] <-> Taurine [periplasm]
   Genes: NP_414776.1 or NP_415449.1 or NP_415895.1 or NP_416719.1 or NP_417096.1 or YP_026228.1

246. Thiocyanate transport via diffusion (extracellular to periplasm) (TCYNTtex)
   Thiocyanate [extracellular space] <-> Thiocyanate [periplasm]
   Genes: NP_414776.1 or NP_415449.1 or NP_415895.1 or NP_416719.1

247. Tetrathionate transport via diffusion extracellular to periplasm (TETtex)
   Tetrathionate [extracellular space] <-> Tetrathionate [periplasm]
   Genes: NP_414776.1 or NP_414928.2 or NP_415684.1 or NP_415895.1 or NP_416719.1

248. Thymidine transport via diffusion (extracellular to periplasm) (THMDtex)
   Thymidine [extracellular space] <-> Thymidine [periplasm]
   Genes: NP_414776.1 or NP_415449.1 or NP_415895.1 or NP_416719.1

249. Thiamine transport via diffusion (extracellular to periplasm) (THMtex)
   Thiamin [extracellular space] <-> Thiamin [periplasm]
   Genes: NP_414776.1 or NP_415449.1 or NP_415895.1 or NP_416719.1

250. Phospho-L-threonine transport via diffusion (extracellular to periplasm) (THRPtex)
   L-Threonine O-3-phosphate [extracellular space] <-> L-Threonine O-3-phosphate [periplasm]
   Genes: NP_414776.1 or NP_415449.1 or NP_415895.1 or NP_416719.1

251. L-threonine transport via diffusion (extracellular to periplasm) (THRtex)
   L-Threonine [extracellular space] <-> L-Threonine [periplasm]
   Genes: NP_414776.1 or NP_415449.1 or NP_415895.1 or NP_416719.1

252. Thymine transport via diffusion (extracellular to periplasm) (THYMtex)
   Thymine [extracellular space] <-> Thymine [periplasm]
   Genes: NP_414776.1 or NP_415449.1 or NP_415895.1 or NP_416719.1

253. Trimethylamine N-oxide transport via diffusion (extracellular to periplasm) (TMAOtex)
   Trimethylamine N-oxide [extracellular space] <-> Trimethylamine N-oxide [periplasm]
   Genes: NP_414776.1 or NP_415449.1 or NP_415895.1 or NP_416719.1

254. Trimethylamine transport via diffusion (extracellular to periplasm) (TMAtex)
   Trimethylamine [extracellular space] <-> Trimethylamine [periplasm]
   Genes: NP_414776.1 or NP_415449.1 or NP_415895.1 or NP_416719.1

255. Trehalose transport via diffusion (extracellular to periplasm) (TREtex)
   Trehalose [extracellular space] <-> Trehalose [periplasm]
   Genes: NP_414776.1 or NP_415449.1 or NP_415895.1 or NP_416719.1

256. L-tryptophan transport via diffusion (extracellular to periplasm) (TRPtex)
   L-Tryptophan [extracellular space] <-> L-Tryptophan [periplasm]
   Genes: NP_414776.1 or NP_415449.1 or NP_415895.1 or NP_416719.1

257. Thiosulfate transport via diffusion (extracellular to periplasm) (TSULtex)
   Thiosulfate [extracellular space] <-> Thiosulfate [periplasm]
   Genes: NP_414776.1 or NP_415449.1 or NP_415895.1 or NP_416719.1 or NP_417096.1 or YP_026228.1

258. Tetracycline transport via diffusion (extracellular to periplasm) (TTRCYCtex)
   Tetracycline [extracellular space] <-> Tetracycline [periplasm]
   Genes: NP_414776.1 or NP_415449.1 or NP_415895.1 or NP_416719.1

259. Tyramine transport via diffusion (extracellular to periplasm) (TYMtex)
   Tyramine [extracellular space] <-> Tyramine [periplasm]
   Genes: NP_414776.1 or NP_415449.1 or NP_415895.1 or NP_416719.1

260. Phopho-L-tyrosine transport via diffusion (extracellular to periplasm) (TYRPtex)
   Phosphotyrosine [extracellular space] <-> Phosphotyrosine [periplasm]
   Genes: NP_414776.1 or NP_415449.1 or NP_415895.1 or NP_416719.1

261. L-tyrosine transport via diffusion (extracellular to periplasm) (TYRtex)
   L-Tyrosine [extracellular space] <-> L-Tyrosine [periplasm]
   Genes: NP_414776.1 or NP_415449.1 or NP_415895.1 or NP_416719.1

262. UDP-N-acetyl-D-glucosamine transport via diffusion (extracellular to periplasm) (UACGAMtex)
   UDP-N-acetyl-D-glucosamine [extracellular space] <-> UDP-N-acetyl-D-glucosamine [periplasm]
   Genes: NP_414776.1 or NP_415449.1 or NP_415895.1 or NP_416719.1

263. UDP-N-acetyl-D-galactosamine transport via diffusion (extracellular to periplasm) (UDPACGALtex)
   UDP-N-acetyl-D-galactosamine [extracellular space] <-> UDP-N-acetyl-D-galactosamine [periplasm]
   Genes: NP_414776.1 or NP_415449.1 or NP_415895.1 or NP_416719.1

264. UDPgalactose transport via diffusion (extracellular to periplasm) (UDPGALtex)
   UDPgalactose [extracellular space] <-> UDPgalactose [periplasm]
   Genes: NP_414776.1 or NP_415449.1 or NP_415895.1 or NP_416719.1

265. UDP-D-glucuronate transport via diffusion (extracellular to periplasm) (UDPGLCURtex)
   UDP-D-glucuronate [extracellular space] <-> UDP-D-glucuronate [periplasm]
   Genes: NP_414776.1 or NP_415449.1 or NP_415895.1 or NP_416719.1

266. UDPglucose transport via diffusion (extracellular to periplasm) (UDPGtex)
   UDPglucose [extracellular space] <-> UDPglucose [periplasm]
   Genes: NP_414776.1 or NP_415449.1 or NP_415895.1 or NP_416719.1

267. UMP transport via diffusion (extracellular to periplasm) (UMPtex)
   UMP [extracellular space] <-> UMP [periplasm]
   Genes: NP_414776.1 or NP_415449.1 or NP_415895.1 or NP_416719.1

268. Uracil transport via diffusion (extracellular to periplasm) (URAtex)
   Uracil [extracellular space] <-> Uracil [periplasm]
   Genes: NP_414776.1 or NP_415449.1 or NP_415895.1 or NP_416719.1

269. Urea transport via diffusion (extracellular to periplasm) (UREAtex)
   Urea [extracellular space] <-> Urea [periplasm]
   Genes: NP_414776.1 or NP_415449.1 or NP_415895.1 or NP_416719.1

270. L-valine transport via diffusion (extracellular to periplasm) (VALtex)
   L-Valine [extracellular space] <-> L-Valine [periplasm]
   Genes: NP_414776.1 or NP_415449.1 or NP_415895.1 or NP_416719.1 or NP_417096.1 or YP_026228.1

271. Xanthine transport via diffusion (extracellular to periplasm) (XANtex)
   Xanthine [extracellular space] <-> Xanthine [periplasm]
   Genes: NP_414776.1 or NP_415449.1 or NP_415895.1 or NP_416719.1

272. XMP transport via diffusion (extracellular to periplasm) (XMPtex)
   Xanthosine 5'-phosphate [extracellular space] <-> Xanthosine 5'-phosphate [periplasm]
   Genes: NP_414776.1 or NP_415449.1 or NP_415895.1 or NP_416719.1

273. Xanthosine transport via diffusion (extracellular to periplasm) (XTSNtex)
   Xanthosine [extracellular space] <-> Xanthosine [periplasm]
   Genes: NP_414776.1 or NP_415449.1 or NP_415895.1 or NP_416719.1

274. D-xylose transport via diffusion (extracellular to periplasm) (XYLtex)
   D-Xylose [extracellular space] <-> D-Xylose [periplasm]
   Genes: NP_414776.1 or NP_415449.1 or NP_415895.1 or NP_416719.1

275. L-xylulose transport via diffusion (extracellular to periplasm) (XYLUtex)
   L-Xylulose [extracellular space] <-> L-Xylulose [periplasm]
   Genes: NP_414776.1 or NP_415449.1 or NP_415895.1 or NP_416719.1

276. Zinc (Zn+2) transport via diffusion (extracellular to periplasm) (Zn2tex)
   Zinc [extracellular space] <-> Zinc [periplasm]
   Genes: NP_414776.1 or NP_415449.1 or NP_415895.1 or NP_416719.1 or NP_417096.1 or YP_026228.1